A KEGG organism pathway
Organism: Aquirufa antheringensis (Prokaryotes > Bacteria > Bacteroidota > Aquirufa)
Genes are placed on KEGG's reference pathway by orthology. The organism may not use every step.

[Reaction sequence 1]
Step 1: Pyruvate => (S)-2-Acetolactate. (S)-2-Acetolactate + CO2 <=> 2 Pyruvate (R00226, EC 2.2.1.6). Catalysed by acetolactate synthase I/II/III large subunit: ilvB (G9X63_07655); acetolactate synthase I/III small subunit: ilvN (G9X63_07660).
Step 2: (S)-2-Acetolactate <=> 3-Hydroxy-3-methyl-2-oxobutanoic acid (R05071, EC 1.1.1.86). Catalysed by ketol-acid reductoisomerase: ilvC (G9X63_07665).
Step 3: 3-Hydroxy-3-methyl-2-oxobutanoic acid => (R)-2,3-Dihydroxy-3-methylbutanoate. (R)-2,3-Dihydroxy-3-methylbutanoate + NADP+ <=> 3-Hydroxy-3-methyl-2-oxobutanoic acid + NADPH + H+ (R04440, EC 1.1.1.86). Catalysed by ketol-acid reductoisomerase: ilvC.
  Alternative to steps 2-3: (S)-2-Acetolactate => (R)-2,3-Dihydroxy-3-methylbutanoate. (R)-2,3-Dihydroxy-3-methylbutanoate + NADP+ <=> (S)-2-Acetolactate + NADPH + H+ (R04439, EC 1.1.1.86). Catalysed by ketol-acid reductoisomerase: ilvC.
Step 4: (R)-2,3-Dihydroxy-3-methylbutanoate => 3-Methyl-2-oxobutanoic acid. (R)-2,3-Dihydroxy-3-methylbutanoate <=> 3-Methyl-2-oxobutanoic acid + H2O (R04441, EC 4.2.1.9). Catalysed by dihydroxy-acid dehydratase: ilvD (G9X63_07650).
Step 5: 3-Methyl-2-oxobutanoic acid <=> L-Valine. L-Valine + 2-Oxoglutarate <=> 3-Methyl-2-oxobutanoic acid + L-Glutamate (R01214, EC 2.6.1.42). Catalysed by branched-chain amino acid aminotransferase: G9X63_00940.
Step 6: New starting compound: 2-Oxobutanoate => (S)-2-Aceto-2-hydroxybutanoate. Pyruvate + 2-Oxobutanoate <=> (S)-2-Aceto-2-hydroxybutanoate + CO2 (R08648, EC 2.2.1.6). Catalysed by acetolactate synthase I/II/III large subunit: ilvB; acetolactate synthase I/III small subunit: ilvN.
Step 7: (S)-2-Aceto-2-hydroxybutanoate <=> (R)-3-Hydroxy-3-methyl-2-oxopentanoate (R05069, EC 1.1.1.86). Catalysed by ketol-acid reductoisomerase: ilvC.
Step 8: (R)-3-Hydroxy-3-methyl-2-oxopentanoate => (R)-2,3-Dihydroxy-3-methylpentanoate. (R)-2,3-Dihydroxy-3-methylpentanoate + NADP+ <=> (R)-3-Hydroxy-3-methyl-2-oxopentanoate + NADPH + H+ (R05068, EC 1.1.1.86). Catalysed by ketol-acid reductoisomerase: ilvC.
Step 9: (R)-2,3-Dihydroxy-3-methylpentanoate => (S)-3-Methyl-2-oxopentanoic acid. (R)-2,3-Dihydroxy-3-methylpentanoate <=> (S)-3-Methyl-2-oxopentanoic acid + H2O (R05070, EC 4.2.1.9). Catalysed by dihydroxy-acid dehydratase: ilvD.
Step 10: (S)-3-Methyl-2-oxopentanoic acid <=> L-Isoleucine. L-Isoleucine + 2-Oxoglutarate <=> (S)-3-Methyl-2-oxopentanoic acid + L-Glutamate (R02199, EC 2.6.1.42). Catalysed by branched-chain amino acid aminotransferase: G9X63_00940.

[Reaction sequence 2]
Step 1: Oxaloacetate + Acetyl-CoA => Citrate. Citrate + CoA <=> Acetyl-CoA + H2O + Oxaloacetate (R00351, EC 2.3.3.1). Catalysed by citrate synthase: G9X63_00485.
Step 2: Citrate => Isocitrate. Citrate <=> cis-Aconitate + H2O (R01325, EC 4.2.1.3). Catalysed by aconitate hydratase: G9X63_09965. Then: Isocitrate <=> cis-Aconitate + H2O (R01900, EC 4.2.1.3). Catalysed by aconitate hydratase: G9X63_09965. Alternatively: Citrate <=> Isocitrate (R01324, EC 4.2.1.3). Catalysed by aconitate hydratase: G9X63_09965.
Step 3: Isocitrate => 2-Oxoglutarate. Isocitrate + NADP+ <=> Oxalosuccinate + NADPH + H+ (R01899, EC 1.1.1.42). Catalysed by isocitrate dehydrogenase: G9X63_01865. Then: Oxalosuccinate <=> 2-Oxoglutarate + CO2 (R00268, EC 1.1.1.42). Catalysed by isocitrate dehydrogenase: G9X63_01865. Alternatively: Isocitrate + NADP+ <=> 2-Oxoglutarate + CO2 + NADPH + H+ (R00267, EC 1.1.1.42). Catalysed by isocitrate dehydrogenase: G9X63_01865.

[Reaction sequence 3]
Step 1: Pyruvate => (R)-2-Methylmalate. Acetyl-CoA + Pyruvate + H2O <=> (R)-2-Methylmalate + CoA (R07399, EC 2.3.3.21). Catalysed by (R)-citramalate synthase: G9X63_10830.
Step 2: (R)-2-Methylmalate => 2-Methylmaleate. (R)-2-Methylmalate <=> 2-Methylmaleate + H2O (R03896, EC 4.2.1.35). Catalysed by 3-isopropylmalate/(R)-2-methylmalate dehydratase large subunit: leuC (G9X63_10840); 3-isopropylmalate/(R)-2-methylmalate dehydratase small subunit: leuD (G9X63_10835).
Step 3: 2-Methylmaleate => D-erythro-3-Methylmalate. 2-Methylmaleate + H2O <=> D-erythro-3-Methylmalate (R03898, EC 4.2.1.35). Catalysed by 3-isopropylmalate/(R)-2-methylmalate dehydratase large subunit: leuC; 3-isopropylmalate/(R)-2-methylmalate dehydratase small subunit: leuD.
Step 4: D-erythro-3-Methylmalate => 2-Oxobutanoate. 2-Oxobutanoate + CO2 + NADH + H+ <=> D-erythro-3-Methylmalate + NAD+ (R00994, EC 1.1.1.85). Catalysed by 3-isopropylmalate dehydrogenase: leuB (G9X63_10825).

[Reaction sequence 4]
Step 1: 3-Methyl-2-oxobutanoic acid + Acetyl-CoA => alpha-Isopropylmalate. alpha-Isopropylmalate + CoA <=> Acetyl-CoA + 3-Methyl-2-oxobutanoic acid + H2O (R01213, EC 2.3.3.13). Catalysed by 2-isopropylmalate synthase: G9X63_07675.
Step 2: alpha-Isopropylmalate => (2R,3S)-3-Isopropylmalate. alpha-Isopropylmalate <=> 2-Isopropylmaleate + H2O (R03968, EC 4.2.1.33). Catalysed by 3-isopropylmalate/(R)-2-methylmalate dehydratase large subunit: leuC; 3-isopropylmalate/(R)-2-methylmalate dehydratase small subunit: leuD. Then: (2R,3S)-3-Isopropylmalate <=> 2-Isopropylmaleate + H2O (R04001, EC 4.2.1.33). Catalysed by 3-isopropylmalate/(R)-2-methylmalate dehydratase large subunit: leuC; 3-isopropylmalate/(R)-2-methylmalate dehydratase small subunit: leuD.
Step 3: (2R,3S)-3-Isopropylmalate => 4-Methyl-2-oxopentanoate. (2R,3S)-3-Isopropylmalate + NAD+ <=> (2S)-2-Isopropyl-3-oxosuccinate + NADH + H+ (R04426, EC 1.1.1.85). Catalysed by 3-isopropylmalate dehydrogenase: leuB. Then: 4-Methyl-2-oxopentanoate + CO2 <=> (2S)-2-Isopropyl-3-oxosuccinate (R01652). Non-enzymatic.

[Reaction sequence 5 (genes listed for only part of it)]
Step 1: L-Glutamate => N-Acetyl-L-glutamate. Reaction R00259. No gene is listed for this step.
Step 2: N-Acetyl-L-glutamate => N-Acetyl-L-glutamate 5-phosphate. ATP + N-Acetyl-L-glutamate <=> ADP + N-Acetyl-L-glutamate 5-phosphate (R02649, EC 2.7.2.8). Catalysed by acetylglutamate kinase: argB (G9X63_07905).
Step 3: N-Acetyl-L-glutamate 5-phosphate => N-Acetyl-L-glutamate 5-semialdehyde. N-Acetyl-L-glutamate 5-semialdehyde + Orthophosphate + NADP+ <=> N-Acetyl-L-glutamate 5-phosphate + NADPH + H+ (R03443, EC 1.2.1.38). Catalysed by N-acetyl-gamma-glutamyl-phosphate reductase: G9X63_03290.
Step 4: N-Acetyl-L-glutamate 5-semialdehyde => N-Acetylornithine. N-Acetylornithine + 2-Oxoglutarate <=> N-Acetyl-L-glutamate 5-semialdehyde + L-Glutamate (R02283, EC 2.6.1.11). Catalysed by acetylornithine/N-succinyldiaminopimelate aminotransferase: G9X63_03285.
Step 5: N-Acetylornithine => L-Ornithine. N-Acetylornithine + H2O <=> Acetate + L-Ornithine (R00669, EC 3.5.1.16). Catalysed by acetylornithine deacetylase: G9X63_07900.

[Further reactions]
  L-Aspartate => 4-Phospho-L-aspartate. ATP + L-Aspartate <=> ADP + 4-Phospho-L-aspartate (R00480, EC 2.7.2.4). Catalysed by aspartate kinase: G9X63_06930.
  4-Phospho-L-aspartate => L-Aspartate 4-semialdehyde. L-Aspartate 4-semialdehyde + Orthophosphate + NADP+ <=> 4-Phospho-L-aspartate + NADPH + H+ (R02291, EC 1.2.1.11). Catalysed by aspartate-semialdehyde dehydrogenase: G9X63_07290.
  2-Oxoglutarate <=> L-Glutamate. L-Alanine + 2-Oxoglutarate <=> Pyruvate + L-Glutamate (R00258, EC 2.6.1.2). Catalysed by alanine-synthesizing transaminase: G9X63_10385.
  Links 2-Oxoglutarate + L-Phenylalanine and L-Glutamate + Phenylpyruvate. L-Phenylalanine + 2-Oxoglutarate <=> Phenylpyruvate + L-Glutamate (R00694, EC 2.6.1.1). Catalysed by aspartate aminotransferase: G9X63_01750.
  Links 2-Oxoglutarate + L-Tyrosine and L-Glutamate + 3-(4-Hydroxyphenyl)pyruvate. L-Tyrosine + 2-Oxoglutarate <=> 3-(4-Hydroxyphenyl)pyruvate + L-Glutamate (R00734, EC 2.6.1.1). Catalysed by aspartate aminotransferase: G9X63_01750.
  2-Oxoglutarate => Succinyl-CoA. 2-Oxoglutarate + CoA + NAD+ <=> Succinyl-CoA + CO2 + NADH + H+ (R08549, EC 1.2.1.105). Catalysed by 2-oxoglutarate dehydrogenase E1 component: G9X63_08640; dihydrolipoyl dehydrogenase: lpdA (G9X63_07230), lpdA (G9X63_08650); 2-oxoglutarate dehydrogenase E2 component (dihydrolipoamide succinyltransferase): odhB (G9X63_08645), G9X63_09860.
  2-Oxoadipate => Glutaryl-CoA. 2-Oxoadipate + CoA + NAD+ <=> Glutaryl-CoA + CO2 + NADH + H+ (R01933, EC 1.2.1.-). Catalysed by dihydrolipoyl dehydrogenase: lpdA; 2-oxoglutarate dehydrogenase E2 component (dihydrolipoamide succinyltransferase): odhB, G9X63_09860.
  Pyruvate => Acetyl-CoA. Pyruvate + CoA + NAD+ <=> Acetyl-CoA + CO2 + NADH + H+ (R00209, EC 1.2.1.104). Catalysed by pyruvate dehydrogenase E1 component subunit alpha: pdhA (G9X63_05950); pyruvate dehydrogenase E1 component subunit beta: G9X63_03410; dihydrolipoyl dehydrogenase: lpdA; pyruvate dehydrogenase E2 component (dihydrolipoyllysine-residue acetyltransferase): G9X63_10560.
  3-Methyl-2-oxobutanoic acid => 2-Methylpropanoyl-CoA. 3-Methyl-2-oxobutanoic acid + CoA + NAD+ <=> 2-Methylpropanoyl-CoA + CO2 + NADH + H+ (R01210, EC 1.2.1.25). Catalysed by dihydrolipoyl dehydrogenase: lpdA.
  2-Oxobutanoate <=> (S)-2-Aminobutanoate. (S)-2-Aminobutanoate + 2-Oxoglutarate <=> 2-Oxobutanoate + L-Glutamate (R10991, EC 2.6.1.42). Catalysed by branched-chain amino acid aminotransferase: G9X63_00940.
  (S)-3-Methyl-2-oxopentanoic acid => (S)-2-Methylbutanoyl-CoA. (S)-3-Methyl-2-oxopentanoic acid + CoA + NAD+ <=> (S)-2-Methylbutanoyl-CoA + CO2 + NADH + H+ (R03171, EC 1.2.1.25). Catalysed by dihydrolipoyl dehydrogenase: lpdA.
  Oxaloacetate <=> L-Aspartate. L-Aspartate + 2-Oxoglutarate <=> Oxaloacetate + L-Glutamate (R00355, EC 2.6.1.1). Catalysed by aspartate aminotransferase: G9X63_01750.
  alpha-Isopropylmalate => (2R,3S)-3-Isopropylmalate. (2R,3S)-3-Isopropylmalate <=> alpha-Isopropylmalate (R10170, EC 4.2.1.33). Catalysed by 3-isopropylmalate/(R)-2-methylmalate dehydratase large subunit: leuC; 3-isopropylmalate/(R)-2-methylmalate dehydratase small subunit: leuD.
  (2R,3S)-3-Isopropylmalate => 4-Methyl-2-oxopentanoate. (2R,3S)-3-Isopropylmalate + NAD+ <=> 4-Methyl-2-oxopentanoate + CO2 + NADH + H+ (R10052, EC 1.1.1.85). Catalysed by 3-isopropylmalate dehydrogenase: leuB.
  4-Methyl-2-oxopentanoate <=> L-Leucine. L-Leucine + 2-Oxoglutarate <=> 4-Methyl-2-oxopentanoate + L-Glutamate (R01090, EC 2.6.1.42). Catalysed by branched-chain amino acid aminotransferase: G9X63_00940.
  4-Methyl-2-oxopentanoate => 3-Methylbutanoyl-CoA. 4-Methyl-2-oxopentanoate + CoA + NAD+ <=> 3-Methylbutanoyl-CoA + CO2 + NADH + H+ (R01651, EC 1.2.1.25). Catalysed by dihydrolipoyl dehydrogenase: lpdA.
  2-(2'-Methylthio)ethylmalic acid <=> 3-(2'-Methylthio)ethylmalic acid (R08620, EC 4.2.1.170). Catalysed by 3-isopropylmalate/(R)-2-methylmalate dehydratase large subunit: leuC.
  Links 2-Oxo-5-methylthiopentanoic acid and Homomethionine. 2-Oxo-5-methylthiopentanoic acid + L-Amino acid <=> Homomethionine + 2-Oxo acid (R08622, EC 2.6.1.-). Catalysed by branched-chain amino acid aminotransferase: G9X63_00940.
  2-(3'-Methylthio)propylmalic acid <=> 3-(3'-Methylthio)propylmalic acid (R08624, EC 4.2.1.170). Catalysed by 3-isopropylmalate/(R)-2-methylmalate dehydratase large subunit: leuC.
  Links 2-Oxo-6-methylthiohexanoic acid and Dihomomethionine. 2-Oxo-6-methylthiohexanoic acid + L-Amino acid <=> Dihomomethionine + 2-Oxo acid (R08626, EC 2.6.1.-). Catalysed by branched-chain amino acid aminotransferase: G9X63_00940.
  2-(4'-Methylthio)butylmalic acid <=> 3-(4'-Methylthio)butylmalic acid (R08628, EC 4.2.1.170). Catalysed by 3-isopropylmalate/(R)-2-methylmalate dehydratase large subunit: leuC.
  2-(5'-Methylthio)pentylmalic acid <=> 3-(5'-Methylthio)pentylmalic acid (R08634, EC 4.2.1.170). Catalysed by 3-isopropylmalate/(R)-2-methylmalate dehydratase large subunit: leuC.
  2-(6'-Methylthio)hexylmalic acid <=> 3-(6'-Methylthio)hexylmalic acid (R08641, EC 4.2.1.170). Catalysed by 3-isopropylmalate/(R)-2-methylmalate dehydratase large subunit: leuC.
  2-(7'-Methylthio)heptylmalic acid <=> 3-(7'-Methylthio)heptylmalic acid (R08645, EC 4.2.1.170). Catalysed by 3-isopropylmalate/(R)-2-methylmalate dehydratase large subunit: leuC.

The pathway described above: 2-Oxocarboxylic acid metabolism - Aquirufa antheringensis
KEGG pathway aanh01210
Class: Pathway map

[Modules complete in this genome]
  Valine/isoleucine biosynthesis, pyruvate => valine / 2-oxobutanoate => isoleucine (M00019)
  Citrate cycle, first carbon oxidation, oxaloacetate => 2-oxoglutarate (M00010)
  Citrate cycle, second carbon oxidation, 2-oxoglutarate => oxaloacetate (M00011)
  Isoleucine biosynthesis, pyruvate => 2-oxobutanoate (M00535)
  Leucine biosynthesis, 2-oxoisovalerate => 2-oxoisocaproate (M00432)
  Pyruvate oxidation, pyruvate => acetyl-CoA (M00307)
